blankName (saracardoso/Metabolic_Models): Transport reactions (part 12 of 21)
Organism: Homo sapiens
4034 reactions and 586 genes.

2044. Diffusion of Glycolate
   glycolate [cytosol] <-> glycolate [extracellular]

2045. MAR09676
   indoleacetate [mitochondria] -> indoleacetate [cytosol] Closed in the default model.

2046. Transport of Indole-3-Acetate
   indoleacetate [cytosol] <-> indoleacetate [extracellular]

2047. MAR09677
   L-1-pyrroline-3-hydroxy-5-carboxylate [mitochondria] -> L-1-pyrroline-3-hydroxy-5-carboxylate [cytosol] Closed in the default model.

2048. MAR01135
   20-COOH-LTB4 [cytosol] <-> 20-COOH-LTB4 [peroxisome]

2049. MAR01144
   5-oxo-6-trans-LTB4 [cytosol] <-> 5-oxo-6-trans-LTB4 [peroxisome]

2050. MAR01172
   3-oxo-10(R)-hydroxy-octadeca-(6E,8E,12Z)-trienoate [cytosol] <-> 3-oxo-10(R)-hydroxy-octadeca-(6E,8E,12Z)-trienoate [peroxisome]

2051. MAR01188
   5-oxo-(6E)-12-epi-LTB4 [cytosol] <-> 5-oxo-(6E)-12-epi-LTB4 [peroxisome]

2052. MAR01214
   3-oxo-10(S)-hydroxy-octadeca-(6E,8E,12Z)-trienoate [cytosol] <-> 3-oxo-10(S)-hydroxy-octadeca-(6E,8E,12Z)-trienoate [peroxisome]

2053. MAR01242
   20-COOH-10,11-dihydro-LTB4 [cytosol] -> 20-COOH-10,11-dihydro-LTB4 [peroxisome] Closed in the default model.

2054. MAR01268
   10,11-dihydro-LTB4-CoA [cytosol] -> 10,11-dihydro-LTB4-CoA [peroxisome] Closed in the default model.

2055. MAR01283
   10,11-dihydro-12-epi-LTB4 [cytosol] -> 10,11-dihydro-12-epi-LTB4 [peroxisome] Closed in the default model.

2056. MAR01443
   (R)-mevalonate [cytosol] <-> (R)-mevalonate [peroxisome]
   Genes: SLC16A1
   Evidence: PMID 17180682

2057. MAR02067
   estrone-2,3-quinone [cytosol] <-> estrone-2,3-quinone [peroxisome]

2058. MAR02082
   estrone-3,4-quinone [cytosol] <-> estrone-3,4-quinone [peroxisome]

2059. MAR02093
   17beta-estradiol-3,4-quinone [cytosol] <-> 17beta-estradiol-3,4-quinone [peroxisome]

2060. MAR02104
   17beta-estradiol-2,3-quinone [cytosol] <-> 17beta-estradiol-2,3-quinone [peroxisome]

2061. MAR02407
   (6Z,9Z,12Z,15Z,18Z)-tetracosapentaenoyl-CoA [cytosol] <-> (6Z,9Z,12Z,15Z,18Z)-tetracosapentaenoyl-CoA [peroxisome]
   Genes: ABCD1

2062. MAR02509
   (6Z,9Z,12Z,15Z,18Z,21Z)-tetracosahexaenoyl-CoA [cytosol] <-> (6Z,9Z,12Z,15Z,18Z,21Z)-tetracosahexaenoyl-CoA [peroxisome]
   Genes: ABCD1

2063. MAR02547
   5-oxo-EPE [cytosol] <-> 5-oxo-EPE [peroxisome]

2064. MAR03008
   ATP [cytosol] + H2O [cytosol] + propanoyl-CoA [cytosol] -> ADP [cytosol] + H+ [cytosol] + Pi [cytosol] + propanoyl-CoA [peroxisome]
   Genes: IDH3G or PDZD4 or ABCD1 or SLC6A8 or PNCK or DUSP9 or SSR4 or SRPK3 or BCAP31 or PLXNB3 or L1CAM
   Evidence: PMID 18619829 Closed in the default model.

2065. MAR05362
   propanoyl-CoA [cytosol] <-> propanoyl-CoA [peroxisome]

2066. MAR03017
   (13Z)-eicosenoyl-CoA [cytosol] + ATP [cytosol] + H2O [cytosol] -> (13Z)-eicosenoyl-CoA [peroxisome] + ADP [cytosol] + H+ [cytosol] + Pi [cytosol]
   Genes: IDH3G or PDZD4 or ABCD1 or SLC6A8 or PNCK or DUSP9 or SSR4 or SRPK3 or BCAP31 or PLXNB3 or L1CAM
   Evidence: PMID 18619829

2067. MAR03018
   tricosanoyl-CoA [cytosol] -> tricosanoyl-CoA [peroxisome]
   Genes: ABCD1 Closed in the default model.

2068. MAR03020
   (15Z)-tetracosenoyl-CoA [cytosol] -> (15Z)-tetracosenoyl-CoA [peroxisome]
   Genes: ABCD1

2069. MAR03021
   12,15,18,21-tetracosatetraenoyl-CoA [cytosol] -> 12,15,18,21-tetracosatetraenoyl-CoA [peroxisome]
   Genes: ABCD1 Closed in the default model.

2070. MAR03022
   hexacosanoyl-CoA [cytosol] <-> hexacosanoyl-CoA [peroxisome]
   Genes: ABCD1
   Evidence: PMID 18757502

2071. MAR03023
   hexacosenoyl-CoA [cytosol] -> hexacosenoyl-CoA [peroxisome]
   Genes: ABCD1

2072. MAR03024
   (9Z,12Z,15Z,18Z,21Z)-tetracosapentaenoyl-CoA [cytosol] <-> (9Z,12Z,15Z,18Z,21Z)-tetracosapentaenoyl-CoA [peroxisome]
   Genes: ABCD1

2073. MAR03025
   (9Z,12Z,15Z,18Z)-tetracosatetraenoyl-CoA [cytosol] <-> (9Z,12Z,15Z,18Z)-tetracosatetraenoyl-CoA [peroxisome]
   Genes: ABCD1

2074. MAR03473
   AMP [peroxisome] + ATP [cytosol] -> AMP [cytosol] + ATP [peroxisome]
   Genes: SLC25A17
   Evidence: PMID 16756494, 9874197, 12445829, 14598172, 18406340, 9759482

2075. MAR03947
   H2O2 [cytosol] <-> H2O2 [peroxisome]

2076. MAR03948
   isopentenyl-pPP [cytosol] <-> isopentenyl-pPP [peroxisome]

2077. MAR04469
   hydroxypyruvate [cytosol] -> hydroxypyruvate [peroxisome] Closed in the default model.

2078. MAR04890
   H2O [cytosol] -> H2O [peroxisome]
   Evidence: PMID 3888072, 4684694 Closed in the default model.

2079. MAR04900
   O2 [cytosol] <-> O2 [peroxisome]

2080. MAR04908
   ADP [cytosol] + ATP [peroxisome] <-> ADP [peroxisome] + ATP [cytosol]
   Genes: NME1-NME2 or NME3 or NME4 or NME5 or NME7 or AK9 or NME6 or NME1 or NME2
   Evidence: PMID 1459, 18406340, 8132483, 14598172

2081. MAR04915
   CoA [cytosol] -> CoA [peroxisome]
   Evidence: PMID 14598172 Closed in the default model.

2082. MAR04924
   CO2 [cytosol] <-> CO2 [peroxisome]
   Evidence: PMID 3888072, 911815

2083. MAR04945
   formyl-CoA [cytosol] <-> formyl-CoA [peroxisome]
   Evidence: PMID 11300510, 16171773, 18288723, 3768436, 911815

2084. MAR05344
   H+ [cytosol] + Pi [cytosol] -> H+ [peroxisome] + Pi [peroxisome]
   Evidence: PMID 8691743 Closed in the default model.

2085. MAR05346
   PPi [cytosol] <-> PPi [peroxisome]
   Evidence: PMID 3031070, 6253473

2086. MAR05453
   Na+ [cytosol] <-> Na+ [peroxisome]

2087. MAR07590
   acylglycerone-phosphate [cytosol] <-> acylglycerone-phosphate [peroxisome]

2088. MAR07596
   alkyl-glycerone-3-phosphate [cytosol] <-> alkyl-glycerone-3-phosphate [peroxisome]

2089. MAR07707
   glyoxalate [cytosol] -> glyoxalate [peroxisome] Closed in the default model.

2090. MAR07771
   NAD+ [peroxisome] -> NAD+ [cytosol] Closed in the default model.

2091. MAR07775
   NADH [cytosol] -> NADH [peroxisome] Closed in the default model.

2092. MAR07777
   NADP+ [peroxisome] -> NADP+ [cytosol]

2093. MAR07779
   NADPH [cytosol] -> NADPH [peroxisome]

2094. MAR07782
   ADP [cytosol] -> ADP [peroxisome] Closed in the default model.

2095. MAR07783
   AMP [cytosol] -> AMP [peroxisome] Closed in the default model.

2096. MAR07785
   ATP [cytosol] -> ATP [peroxisome] Closed in the default model.

2097. MAR07788
   FADH2 [cytosol] -> FADH2 [peroxisome] Closed in the default model.

2098. MAR07790
   FAD [cytosol] -> FAD [peroxisome] Closed in the default model.

2099. MAR08020
   1-piperideine-6-carboxylate [cytosol] -> 1-piperideine-6-carboxylate [peroxisome] Closed in the default model.

2100. MAR08359
   acetaldehyde [cytosol] <-> acetaldehyde [peroxisome]

2101. MAR08414
   O2- [cytosol] <-> O2- [peroxisome]

2102. MAR08754
   hypoxanthine [cytosol] -> hypoxanthine [peroxisome] Closed in the default model.

2103. MAR08756
   ethanol [cytosol] <-> ethanol [peroxisome]

2104. MAR08860
   urate [peroxisome] -> urate [cytosol] Closed in the default model.

2105. MAR08926
   NH3 [cytosol] <-> NH3 [peroxisome]

2106. MAR09181
   D-arginine [cytosol] <-> D-arginine [peroxisome]

2107. MAR09679
   acetate [peroxisome] -> acetate [cytosol] Closed in the default model.

2108. MAR09680
   OAA [peroxisome] <-> OAA [cytosol]

2109. Transport of Oxaloacetate, Proton Symport
   H+ [cytosol] + OAA [cytosol] -> H+ [extracellular] + OAA [extracellular]
   Evidence: PMID 10722937 Closed in the default model.

2110. MAR01090
   acetyl-CoA [cytosol] <-> acetyl-CoA [nucleus]

2111. MAR01095
   H+ [cytosol] <-> H+ [nucleus]

2112. MAR04274
   deamido-NAD [cytosol] <-> deamido-NAD [nucleus]

2113. MAR04277
   NH3 [cytosol] <-> NH3 [nucleus]

2114. MAR04535
   CMP-N-acetylneuraminate [cytosol] <-> CMP-N-acetylneuraminate [nucleus]
   Genes: SLC35A1

2115. MAR04893
   H2O [cytosol] <-> H2O [nucleus]

2116. MAR04904
   O2 [cytosol] <-> O2 [nucleus]

2117. MAR04916
   CoA [cytosol] <-> CoA [nucleus]
   Evidence: PMID 14598172

2118. MAR05422
   PPi [cytosol] <-> PPi [nucleus]

2119. MAR05423
   CTP [cytosol] <-> CTP [nucleus]

2120. MAR06617
   thioredoxin [cytosol] <-> thioredoxin [nucleus]

2121. MAR06619
   oxidized thioredoxin [cytosol] <-> oxidized thioredoxin [nucleus]

2122. MAR07653
   5-pp-inspP5 [cytosol] <-> 5-pp-inspP5 [nucleus]

2123. MAR07664
   biocytin [cytosol] <-> biocytin [nucleus]

2124. MAR07712
   AMP [cytosol] <-> AMP [nucleus]

2125. MAR07763
   H2O2 [cytosol] <-> H2O2 [nucleus]

2126. MAR07764
   Pi [cytosol] <-> Pi [nucleus]

2127. MAR07765
   SAM [cytosol] <-> SAM [nucleus]

2128. MAR07767
   SAH [cytosol] <-> SAH [nucleus]

2129. MAR07773
   NAD+ [cytosol] <-> NAD+ [nucleus]

2130. MAR07786
   ATP [cytosol] <-> ATP [nucleus]

2131. MAR07792
   GTP [cytosol] <-> GTP [nucleus]

2132. MAR07795
   ITP [cytosol] <-> ITP [nucleus]

2133. MAR07796
   UTP [cytosol] <-> UTP [nucleus]
   Genes: (NUP160 and NUP133 and NUP37 and NUP98 and NUP107 and NUP43 and NUP85) or NUP50 or NUP188 or NUP93 or NUP88 or NUP155 or NUP153 or NUP214 or NUP210 or NUP42 or NUP54 or NUP58 or NUP210L or RANBP2 or NUP205 or NUP35 or NUP62CL or NUP62 or LENG9

2134. MAR07855
   dITP [cytosol] <-> dITP [nucleus]

2135. MAR07857
   dTTP [cytosol] -> dTTP [nucleus] Closed in the default model.

2136. MAR07860
   dCTP [cytosol] <-> dCTP [nucleus]

2137. MAR07877
   dIDP [cytosol] <-> dIDP [nucleus]

2138. MAR08024
   [protein]-L-lysine [cytosol] -> [protein]-L-lysine [nucleus] Closed in the default model.

2139. MAR08028
   [protein]-N6,N6,N6-trimethyl-L-lysine [nucleus] -> [protein]-N6,N6,N6-trimethyl-L-lysine [endoplasmic reticulum]

2140. MAR08082
   cGMP [cytosol] -> cGMP [nucleus] Closed in the default model.

2141. MAR08412
   O2- [cytosol] <-> O2- [nucleus]

2142. MAR08639
   DNA [cytosol] <-> DNA [nucleus]
   Genes: NUP160 and TPR and NDC1 and NUP133 and NUP37 and SEH1L and NUP50 and AAAS and NUP188 and RAE1 and NUP93 and NUP88 and NUP98 and NUP107 and NUP155 and GLE1 and NUP43 and NUP153 and NUP85 and NUP214 and NUP210 and NUP42 and NUP54 and NUP58 and RANBP2 and AHCTF1 and NUP205 and SEC13 and DDX19B and NUP35 and POM121 and NUP62

2143. MAR08789
   nicotinamide D-ribonucleotide [cytosol] -> nicotinamide D-ribonucleotide [nucleus] Closed in the default model.

2144. MAR08837
   phosphatidylinositol-4,5-bisphosphate [cytosol] -> phosphatidylinositol-4,5-bisphosphate [nucleus] Closed in the default model.

2145. MAR08838
   1-phosphatidyl-1D-myo-inositol-4-phosphate [cytosol] <-> 1-phosphatidyl-1D-myo-inositol-4-phosphate [nucleus]

2146. MAR08839
   1D-myo-inositol-1,3,4,5,6-pentakisphosphate [cytosol] <-> 1D-myo-inositol-1,3,4,5,6-pentakisphosphate [nucleus]

2147. MAR08840
   1D-myo-inositol-1,3,4,6-tetrakisphosphate [cytosol] -> 1D-myo-inositol-1,3,4,6-tetrakisphosphate [nucleus] Closed in the default model.

2148. MAR08841
   1D-myo-inositol-1,4-bisphosphate [cytosol] -> 1D-myo-inositol-1,4-bisphosphate [nucleus] Closed in the default model.

2149. MAR08842
   inositol-1-phosphate [cytosol] -> inositol-1-phosphate [nucleus] Closed in the default model.

2150. MAR08843
   myo-inositol-hexakisphosphate [cytosol] <-> myo-inositol-hexakisphosphate [nucleus]

2151. MAR08844
   1D-myo-inositol-bisdiphosphate-tetrakisphosphate [cytosol] <-> 1D-myo-inositol-bisdiphosphate-tetrakisphosphate [nucleus]

2152. MAR08845
   triphosphate [cytosol] <-> triphosphate [nucleus]

2153. MAR08909
   IDP [cytosol] <-> IDP [nucleus]

2154. MAR09673
   tetrahydrobiopterin [nucleus] <-> tetrahydrobiopterin [cytosol]

2155. Transport of 5,6,7,8-Tetrahydrobiopterin
   tetrahydrobiopterin [cytosol] <-> tetrahydrobiopterin [extracellular]
   Evidence: PMID 24870542

2156. MAR09674
   1,2-diacylglycerol-LD-TAG pool [nucleus] -> 1,2-diacylglycerol-LD-TAG pool [cytosol] Closed in the default model.

2157. Diacylglycerol Transport, EC 2.7.1.107
   1,2-diacylglycerol-LD-TAG pool [extracellular] <-> 1,2-diacylglycerol-LD-TAG pool [cytosol]

2158. MAR00769
   glucosylceramide pool [cytosol] -> glucosylceramide pool [lysosome] Closed in the default model.

2159. MAR00791
   D-galactosyl-N-acylsphingosine [cytosol] <-> D-galactosyl-N-acylsphingosine [lysosome]

2160. MAR00796
   SM pool [cytosol] <-> SM pool [lysosome]

2161. MAR05249
   SM pool [lysosome] -> SM pool [endoplasmic reticulum] Closed in the default model.

2162. MAR00798
   sphingosine [cytosol] <-> sphingosine [lysosome]

2163. MAR00802
   globotriaosylceramide [cytosol] <-> globotriaosylceramide [lysosome]

2164. MAR00831
   GM1 [cytosol] <-> GM1 [lysosome]

2165. MAR00913
   psychosine [cytosol] -> psychosine [lysosome] Closed in the default model.

2166. MAR00929
   PAPS [cytosol] <-> PAPS [lysosome]

2167. MAR02087
   4-hydroxy-17beta-estradiol [cytosol] <-> 4-hydroxy-17beta-estradiol [lysosome]

2168. MAR02090
   17beta-estradiol-3,4-semiquinone [cytosol] <-> 17beta-estradiol-3,4-semiquinone [lysosome]

2169. MAR02101
   17beta-estradiol-2,3-semiquinone [cytosol] <-> 17beta-estradiol-2,3-semiquinone [lysosome]

2170. MAR03987
   chitobiose [extracellular] -> chitobiose [lysosome]
   Evidence: PMID 17267599

2171. MAR04887
   H2O [cytosol] -> H2O [lysosome]
   Evidence: PMID 3888072, 4684694

2172. MAR04907
   ADP [lysosome] + ATP [cytosol] -> ADP [cytosol] + ATP [lysosome]
   Genes: NME1-NME2 or NME3 or NME4 or NME5 or NME7 or AK9 or NME6 or NME1 or NME2
   Evidence: PMID 1459, 18406340, 8132483, 14598172

2173. MAR04962
   N-acetylglucosamine [lysosome] -> N-acetylglucosamine [cytosol]
   Evidence: PMID 3988731, 6706970, 7050120

2174. MAR04960
   N-acetylglucosamine [cytosol] -> N-acetylglucosamine [endoplasmic reticulum]
   Evidence: PMID 3988731, 6706970, 7050120 Closed in the default model.

2175. MAR05047
   Pi [lysosome] -> Pi [cytosol]
   Genes: SLC25A19
   Evidence: PMID 8691743

2176. MAR05048
   arginine [lysosome] -> arginine [cytosol]
   Genes: SLC36A1
   Evidence: PMID 17466261, 7718542, 10049700, 10072483, 10391915, 10574970, 11004451, 11311135, 11389679, 11557028, 11564694, 11742812, 11827462, 12117417, 12824232, 14574404, 14770310, 7690540, 9751058, 9759917, 12883891, 16288981, 1904693, 4424190, 6432599, 9868191, 15465786, 16082501

2177. MAR05049
   asparagine [lysosome] -> asparagine [cytosol]
   Genes: SLC36A1
   Evidence: PMID 11452978

2178. MAR05050
   aspartate [lysosome] -> aspartate [cytosol]
   Genes: SLC36A1

2179. MAR05051
   cysteine [lysosome] -> cysteine [cytosol]
   Genes: SLC36A1
   Evidence: PMID 911815

2180. MAR05052
   glutamine [lysosome] -> glutamine [cytosol]
   Genes: SLC36A1
   Evidence: PMID 11311135, 11742806, 15280038, 16785209, 9829974

2181. MAR05053
   glycine [lysosome] -> glycine [cytosol]
   Genes: SLC36A1
   Evidence: PMID 16171773, 911815

2182. MAR05054
   histidine [lysosome] -> histidine [cytosol]
   Genes: SLC36A1
   Evidence: PMID 14770310, 11004451, 15465786, 16082501, 17466261, 7718542, 10049700, 10072483, 10391915, 10574970, 11311135, 11389679, 11557028, 11564694, 11742812, 11827462, 12117417, 12824232, 14574404, 7690540, 9751058, 9759917, 12883891, 16288981, 1904693, 4424190, 6432599, 9868191

2183. MAR05055
   leucine [lysosome] -> leucine [cytosol]
   Genes: SLC36A1
   Evidence: PMID 911815, 12930836, 16288981

2184. MAR05056
   lysine [lysosome] -> lysine [cytosol]
   Genes: SLC36A1
   Evidence: PMID 17466261, 7718542, 10049700, 10072483, 10391915, 10574970, 11004451, 11311135, 11389679, 11557028, 11564694, 11742812, 11827462, 12117417, 12824232, 14574404, 14770310, 7690540, 9751058, 9759917, 12883891, 16288981, 1904693, 4424190, 6432599, 9868191, 15465786, 16082501

2185. MAR05057
   methionine [lysosome] -> methionine [cytosol]
   Genes: SLC36A1
   Evidence: PMID 12930836, 16288981, 911815, 10049700, 10574970, 11389679, 11557028, 11564694, 12824232, 14574404

2186. MAR05058
   phenylalanine [lysosome] -> phenylalanine [cytosol]
   Genes: SLC36A1
   Evidence: PMID 10049700, 10574970, 11389679, 11557028, 11564694, 12824232, 14574404

2187. MAR05059
   proline [lysosome] -> proline [cytosol]
   Genes: SLC36A1
   Evidence: PMID 11004451, 911815

2188. MAR05060
   serine [lysosome] -> serine [cytosol]
   Genes: SLC36A1
   Evidence: PMID 11004451, 911815

2189. MAR05061
   tryptophan [lysosome] -> tryptophan [cytosol]
   Genes: SLC36A1

2190. MAR05062
   tyrosine [lysosome] -> tyrosine [cytosol]
   Genes: OCA2 or SLC36A1
   Evidence: PMID 12930836, 16288981, 911815, 10049700, 10574970, 11389679, 11557028, 11564694, 12824232, 14574404

2191. MAR05063
   valine [lysosome] -> valine [cytosol]
   Genes: SLC36A1

2192. MAR05064
   alanine [lysosome] -> alanine [cytosol]
   Genes: SLC36A1
   Evidence: PMID 4684694, 911815

2193. MAR05065
   isoleucine [lysosome] -> isoleucine [cytosol]
   Genes: SLC36A1
   Evidence: PMID 11004451, 11078698, 11311135, 11742806, 16785209, 911815

2194. MAR05066
   threonine [lysosome] -> threonine [cytosol]
   Genes: SLC36A1
   Evidence: PMID 911815

2195. MAR05067
   glutamate [lysosome] -> glutamate [cytosol]
   Genes: SLC36A1

2196. MAR05226
   GM2A [cytosol] -> GM2A [lysosome] Closed in the default model.

2197. MAR05228
   apocytochrome-C [cytosol] -> apocytochrome-C [lysosome] Closed in the default model.

2198. MAR05230
   LPL [cytosol] -> LPL [lysosome] Closed in the default model.

2199. MAR07199
   [protein]-L-serine [cytosol] -> [protein]-L-serine [lysosome] Closed in the default model.

2200. MAR07198
   [protein]-L-serine [lysosome] <-> [protein]-L-serine [endoplasmic reticulum]

2201. MAR07432
   [protein]-L-serine [Golgi apparatus] <-> [protein]-L-serine [lysosome]

2202. MAR07252
   D-xylose [lysosome] -> D-xylose [cytosol]

2203. MAR08867
   D-xylose [cytosol] <-> D-xylose [extracellular]
   Genes: SLC2A3

2204. MAR07283
   [protein]-L-asparagine [cytosol] <-> [protein]-L-asparagine [lysosome]

2205. MAR07284
   [protein]-L-asparagine [lysosome] <-> [protein]-L-asparagine [endoplasmic reticulum]

2206. MAR07430
   mannose [lysosome] -> mannose [cytosol]

2207. MAR04973
   mannose [cytosol] <-> mannose [extracellular]
   Genes: SLC2A3 or SLC2A1 or SLC2A2
   Evidence: PMID 12750891

2208. MAR04975
   mannose [extracellular] + Na+ [extracellular] -> mannose [cytosol] + Na+ [cytosol]
   Genes: SLC5A9 Closed in the default model.

2209. MAR07470
   UDP-N-acetyl-D-galactosamine [cytosol] -> UDP-N-acetyl-D-galactosamine [lysosome] Closed in the default model.

2210. MAR07711
   AMP [cytosol] -> AMP [lysosome] Closed in the default model.

2211. MAR07720
   CMP [cytosol] -> CMP [lysosome] Closed in the default model.

2212. MAR07724
   dTMP [cytosol] -> dTMP [lysosome] Closed in the default model.

2213. MAR07730
   CoA [cytosol] -> CoA [lysosome] Closed in the default model.

2214. MAR07732
   dephospho-CoA [cytosol] -> dephospho-CoA [lysosome] Closed in the default model.

2215. MAR07762
   H2O2 [cytosol] -> H2O2 [lysosome] Closed in the default model.

2216. MAR07799
   ATP [cytosol] + 3 H+ [cytosol] + H2O [cytosol] -> ADP [cytosol] + 4 H+ [lysosome] + Pi [cytosol]
   Genes: ATP6V0A1 or ATP6V1H or ATP6AP1 or ATP6V0A4 or TCIRG1 or ATP6V0B or ATP6V0D2 or ATP6V0D1 or ATP6V0A2 or ATP6V0C Closed in the default model.

2217. MAR07907
   de-Fuc form of PA6 [extracellular] -> de-Fuc form of PA6 [lysosome] Closed in the default model.

2218. MAR07927
   10-formyl-THF [cytosol] <-> 10-formyl-THF [lysosome]

2219. MAR08118
   pentaglutamyl-folate(DHF) [cytosol] -> pentaglutamyl-folate(DHF) [lysosome] Closed in the default model.

2220. MAR08131
   dihydrofolate [cytosol] <-> dihydrofolate [lysosome]

2221. MAR08196
   beta-GalNAc-globoside [cytosol] -> beta-GalNAc-globoside [lysosome] Closed in the default model.

2222. MAR08200
   alpha-GalNAc-globoside [cytosol] -> alpha-GalNAc-globoside [lysosome] Closed in the default model.

2223. MAR08203
   globoside [cytosol] <-> globoside [lysosome]

2224. MAR08208
   sulfatide galactocerebroside [cytosol] <-> sulfatide galactocerebroside [lysosome]

2225. MAR08216
   digalactosylceramide [cytosol] <-> digalactosylceramide [lysosome]

2226. MAR08370
   N-acetylgalactosamine [lysosome] -> N-acetylgalactosamine [cytosol]

2227. MAR08193
   N-acetylgalactosamine [cytosol] -> N-acetylgalactosamine [Golgi apparatus] Closed in the default model.

2228. N-Acetylgalactosamine Export
   N-acetylgalactosamine [cytosol] -> N-acetylgalactosamine [extracellular]
   Evidence: PMID 25901891 Closed in the default model.

2229. MAR08588
   maltose [cytosol] -> maltose [lysosome] Closed in the default model.

2230. MAR08590
   maltotriose [cytosol] -> maltotriose [lysosome] Closed in the default model.

2231. MAR08753
   methanol [cytosol] -> methanol [lysosome] Closed in the default model.

2232. MAR08765
   galactose [lysosome] -> galactose [cytosol]

2233. MAR04858
   galactose [cytosol] -> galactose [extracellular]
   Genes: SLC2A3 or SLC2A1 or SLC2A8 or SLC2A2 or SLC2A10
   Evidence: PMID 11780753, 11882499, 12750891, 16669350, 1701966, 3399500 Closed in the default model.

2234. MAR08876
   galactose [extracellular] + Na+ [extracellular] -> galactose [cytosol] + Na+ [cytosol]
   Genes: SLC5A9 Closed in the default model.

2235. D-Galactose Transport via Proton Symport, EC 2.4.1.92
   galactose [extracellular] + 2 H+ [extracellular] <-> galactose [cytosol] + 2 H+ [cytosol]
   Genes: SLC5A1
   Evidence: PMID 11024018, 11034615, 12748858, 2490366, 8063771

2236. MAR08877
   galactose [extracellular] + 2 Na+ [extracellular] -> galactose [cytosol] + 2 Na+ [cytosol]
   Genes: SLC5A1 Closed in the default model.

2237. Transport of D-Galactose from Extracellular Space to Cytosol of Mucosal Cells in Small Intestine
   ATP [cytosol] + galactose [extracellular] + H2O [cytosol] + 2 Na+ [extracellular] -> ADP [cytosol] + galactose [cytosol] + H+ [cytosol] + 2 Na+ [cytosol] + Pi [cytosol]
   Genes: SLC5A1
   Evidence: PMID 20522896, 14642859 Closed in the default model.

2238. MAR08858
   UDP [cytosol] -> UDP [lysosome] Closed in the default model.

2239. MAR08875
   6-deoxy-L-galactose [lysosome] -> 6-deoxy-L-galactose [cytosol]

2240. MAR08885
   glucose [lysosome] -> glucose [cytosol]

2241. MAR05029
   glucose [cytosol] -> glucose [extracellular]
   Genes: SLC2A3 or SLC2A9 or SLC2A1 or SLC2A11 or SLC2A8 or SLC5A2 or SLC2A5 or SLC2A12 or SLC2A6 or SLC2A2 or SLC2A14 or SLC2A4 or SLC2A7 or SLC2A10
   Evidence: PMID 11780753, 11780754, 11882499, 16314530, 16669350, 9770484 Closed in the default model.

2242. MAR05450
   glucose [extracellular] + Na+ [extracellular] -> glucose [cytosol] + Na+ [cytosol]
   Genes: SLC5A9 or SLC5A2 or SLC5A12 or SLC5A10 or SLC5A11
   Evidence: PMID 12748858 Closed in the default model.

2243. MAR07675
   glucose [cytosol] <-> glucose [Golgi apparatus]
   Genes: SLC2A1

2244. MAR05027
   glucose [cytosol] <-> glucose [endoplasmic reticulum]
   Genes: SLC2A1
   Evidence: PMID 11780753, 11780754, 11882499, 16314530, 16669350, 9770484

2245. Glucose Transport via Membrane Vesicle, EC 3.2.1.31
   glucose [endoplasmic reticulum] -> glucose [extracellular]
   Evidence: PMID 11882499 Closed in the default model.

2246. MAR08884
   glucose [extracellular] + 2 Na+ [extracellular] -> glucose [cytosol] + 2 Na+ [cytosol]
   Genes: SLC5A1 Closed in the default model.

2247. Transport of D-Glucose  via Proton Symport, EC 3.2.1.50
   glucose [extracellular] + 2 H+ [extracellular] -> glucose [cytosol] + 2 H+ [cytosol]
   Genes: SLC5A1
   Evidence: PMID 11024018, 11034615, 12748858, 2490366, 8063771 Closed in the default model.

2248. Transport of D-Glucose from Extracellular Space to Cytosol of Mucosal Cells in Small Intestine
   ATP [cytosol] + glucose [extracellular] + H2O [cytosol] + 2 Na+ [extracellular] -> ADP [cytosol] + glucose [cytosol] + H+ [cytosol] + 2 Na+ [cytosol] + Pi [cytosol]
   Genes: SLC5A1
   Evidence: PMID 20522896, 14642859 Closed in the default model.

2249. MAR08908
   H+ [cytosol] + L-iduronic acid [cytosol] <-> H+ [lysosome] + L-iduronic acid [lysosome]
   Genes: SLC17A5

2250. MAR09672
   fatty acid pool [lysosome] -> fatty acid pool [cytosol]

2251. MAR08720
   fatty acid pool [cytosol] -> fatty acid pool [extracellular] Closed in the default model.

2252. fatty acid pool transport (Cytosol to Peroxisome)
   fatty acid pool [cytosol] <-> fatty acid pool [peroxisome]

2253. MAR00612
   CDP-diacylglycerol-LD-PI pool [lysosome] -> CDP-diacylglycerol-LD-PI pool [endoplasmic reticulum]

2254. MAR04961
   N-acetylglucosamine [lysosome] -> N-acetylglucosamine [endoplasmic reticulum]
   Evidence: PMID 3988731, 6706970, 7050120 Closed in the default model.

2255. MAR05250
   PI pool [lysosome] -> PI pool [endoplasmic reticulum] Closed in the default model.

2256. MAR00467
   PI pool [cytosol] <-> PI pool [endoplasmic reticulum]

2257. MAR05251
   PC-LD pool [lysosome] -> PC-LD pool [endoplasmic reticulum]

2258. MAR00461
   PC-LD pool [cytosol] <-> PC-LD pool [endoplasmic reticulum]
   Genes: PCTP

2259. MAR05252
   PE-LD pool [lysosome] -> PE-LD pool [endoplasmic reticulum]

2260. Transport of Lysophosphatidylethanolamine
   2 PE-LD pool [cytosol] <-> 2 PE-LD pool [endoplasmic reticulum]
   Genes: FABP1
   Evidence: PMID 9555061, 18511927, 9054409, 9082452, 19019918

2261. MAR05253
   PS-LD pool [lysosome] -> PS-LD pool [endoplasmic reticulum] Closed in the default model.

2262. MAR05255
   2-lysolecithin pool [lysosome] -> 2-lysolecithin pool [endoplasmic reticulum]

2263. MAR00462
   2-lysolecithin pool [cytosol] <-> 2-lysolecithin pool [endoplasmic reticulum]

2264. MAR09738
   (10Z)-heptadecenoic acid [lysosome] -> (10Z)-heptadecenoic acid [cytosol]

2265. MAR09739
   (11Z,14Z)-eicosadienoic acid [lysosome] -> (11Z,14Z)-eicosadienoic acid [cytosol]

2266. MAR09740
   (11Z,14Z,17Z)-eicosatrienoic acid [lysosome] -> (11Z,14Z,17Z)-eicosatrienoic acid [cytosol]

2267. MAR09741
   (13Z)-eicosenoic acid [lysosome] -> (13Z)-eicosenoic acid [cytosol]

2268. MAR09742
   (13Z)-octadecenoic acid [lysosome] -> (13Z)-octadecenoic acid [cytosol]

2269. MAR09743
   (13Z,16Z)-docosadienoic acid [lysosome] -> (13Z,16Z)-docosadienoic acid [cytosol]

2270. MAR09744
   (4Z,7Z,10Z,13Z,16Z)-DPA [lysosome] -> (4Z,7Z,10Z,13Z,16Z)-DPA [cytosol]

2271. MAR09745
   (6Z,9Z)-octadecadienoic acid [lysosome] -> (6Z,9Z)-octadecadienoic acid [cytosol]

2272. MAR09746
   (6Z,9Z,12Z,15Z,18Z)-TPA [lysosome] -> (6Z,9Z,12Z,15Z,18Z)-TPA [cytosol]

2273. MAR09747
   (6Z,9Z,12Z,15Z,18Z,21Z)-THA [lysosome] -> (6Z,9Z,12Z,15Z,18Z,21Z)-THA [cytosol]

2274. MAR09748
   (7Z)-octadecenoic acid [lysosome] -> (7Z)-octadecenoic acid [cytosol]

2275. MAR09749
   (7Z)-tetradecenoic acid [lysosome] -> (7Z)-tetradecenoic acid [cytosol]

2276. MAR09750
   (9E)-tetradecenoic acid [lysosome] -> (9E)-tetradecenoic acid [cytosol]

2277. MAR09751
   (9Z,12Z,15Z,18Z)-TTA [lysosome] -> (9Z,12Z,15Z,18Z)-TTA [cytosol]

2278. MAR09752
   (9Z,12Z,15Z,18Z,21Z)-TPA [lysosome] -> (9Z,12Z,15Z,18Z,21Z)-TPA [cytosol]

2279. MAR09753
   10,13,16,19-docosatetraenoic acid [lysosome] -> 10,13,16,19-docosatetraenoic acid [cytosol]

2280. MAR09754
   10,13,16-docosatriynoic acid [lysosome] -> 10,13,16-docosatriynoic acid [cytosol]

2281. MAR09755
   12,15,18,21-tetracosatetraenoic acid [lysosome] -> 12,15,18,21-tetracosatetraenoic acid [cytosol]

2282. MAR09756
   13,16,19-docosatrienoic acid [lysosome] -> 13,16,19-docosatrienoic acid [cytosol]

2283. MAR09757
   7-palmitoleic acid [lysosome] -> 7-palmitoleic acid [cytosol]

2284. MAR09758
   8,11-eicosadienoic acid [lysosome] -> 8,11-eicosadienoic acid [cytosol]

2285. MAR09759
   9-eicosenoic acid [lysosome] -> 9-eicosenoic acid [cytosol]

2286. MAR09760
   9-heptadecylenic acid [lysosome] -> 9-heptadecylenic acid [cytosol]

2287. MAR09761
   adrenic acid [lysosome] -> adrenic acid [cytosol]

2288. MAR09762
   arachidonate [lysosome] -> arachidonate [cytosol]

2289. MAR09763
   behenic acid [lysosome] -> behenic acid [cytosol]

2290. MAR09764
   cerotic acid [lysosome] -> cerotic acid [cytosol]

2291. MAR09765
   cis-cetoleic acid [lysosome] -> cis-cetoleic acid [cytosol]

2292. MAR09766
   cis-erucic acid [lysosome] -> cis-erucic acid [cytosol]

2293. MAR09767
   cis-gondoic acid [lysosome] -> cis-gondoic acid [cytosol]

2294. MAR09768
   cis-vaccenic acid [lysosome] -> cis-vaccenic acid [cytosol]

2295. MAR09769
   DHA [lysosome] -> DHA [cytosol]

2296. MAR09770
   dihomo-gamma-linolenate [lysosome] -> dihomo-gamma-linolenate [cytosol]

2297. MAR09771
   DPA [lysosome] -> DPA [cytosol]

2298. MAR09772
   eicosanoate [lysosome] -> eicosanoate [cytosol]

2299. MAR09773
   elaidate [lysosome] -> elaidate [cytosol]

2300. MAR09774
   EPA [lysosome] -> EPA [cytosol]

2301. MAR09775
   gamma-linolenate [lysosome] -> gamma-linolenate [cytosol]

2302. MAR09776
   henicosanoic acid [lysosome] -> henicosanoic acid [cytosol]

2303. MAR09777
   lauric acid [lysosome] -> lauric acid [cytosol]

2304. MAR09778
   lignocerate [lysosome] -> lignocerate [cytosol]

2305. MAR09779
   linoleate [lysosome] -> linoleate [cytosol]

2306. MAR09780
   linolenate [lysosome] -> linolenate [cytosol]

2307. MAR09781
   margaric acid [lysosome] -> margaric acid [cytosol]

2308. MAR09782
   mead acid [lysosome] -> mead acid [cytosol]

2309. MAR09783
   myristic acid [lysosome] -> myristic acid [cytosol]

2310. MAR09784
   nervonic acid [lysosome] -> nervonic acid [cytosol]

2311. MAR00339
   ATP [cytosol] + H2O [cytosol] + nervonic acid [cytosol] -> ADP [cytosol] + H+ [cytosol] + nervonic acid [extracellular] + Pi [cytosol]
   Genes: ABCA1 Closed in the default model.

2312. MAR00336
   nervonic acid [extracellular] -> nervonic acid [cytosol]
   Genes: SLC27A6 or FABP3 or SLC27A1 or CD36 or SLC27A3 or FABP2 or FABP1 or FABP7 or FABP5 or SLC27A4 or FABP6 or FABP4 or FABP12 or FABP9

2313. MAR08947, EC 6.2.1.-
   Na+ [extracellular] + nervonic acid [extracellular] -> Na+ [cytosol] + nervonic acid [cytosol]
   Genes: SLC27A6 or SLC27A1 or SLC27A3 or SLC27A4 Closed in the default model.

2314. Transport of 15-Tetracosenoate, Diffusion
   ATP [cytosol] + H2O [cytosol] + nervonic acid [extracellular] -> ADP [cytosol] + H+ [cytosol] + nervonic acid [cytosol] + Pi [cytosol]
   Genes: SLC27A5 or SLC27A6 or SLC27A1 or SLC27A2 or SLC27A3 or SLC27A4
   Evidence: PMID 16868315, 17901542, 16357361, 17495600 Closed in the default model.

2315. MAR09785
   nonadecylic acid [lysosome] -> nonadecylic acid [cytosol]

2316. MAR00281
   ATP [cytosol] + H2O [cytosol] + nonadecylic acid [cytosol] -> ADP [cytosol] + H+ [cytosol] + nonadecylic acid [extracellular] + Pi [cytosol]
   Genes: ABCA1 Closed in the default model.

2317. MAR00278
   nonadecylic acid [extracellular] -> nonadecylic acid [cytosol]
   Genes: SLC27A6 or FABP3 or SLC27A1 or CD36 or SLC27A3 or FABP2 or FABP1 or FABP7 or FABP5 or SLC27A4 or FABP6 or FABP4 or FABP12 or FABP9

2318. MAR09786
   oleate [lysosome] -> oleate [cytosol]

2319. MAR00265
   ATP [cytosol] + H2O [cytosol] + oleate [cytosol] -> ADP [cytosol] + H+ [cytosol] + oleate [extracellular] + Pi [cytosol]
   Genes: ABCA1
   Evidence: PMID 16858612

2320. MAR00262
   oleate [extracellular] -> oleate [cytosol]
   Genes: SLC27A6 or FABP3 or SLC27A1 or CD36 or SLC27A3 or FABP2 or FABP1 or FABP7 or FABP5 or SLC27A4 or FABP6 or FABP4 or FABP12 or FABP9
   Evidence: PMID 12883891, 12856180, 11023036, 1554704, 18021224, 4553030, 793184, 8725559, 8781017, 12739169 Closed in the default model.

2321. MAR08940, EC 6.2.1.-
   Na+ [extracellular] + oleate [extracellular] -> Na+ [cytosol] + oleate [cytosol]
   Genes: SLC27A6 or SLC27A1 or SLC27A3 or SLC27A4 Closed in the default model.

2322. Uptake of Octadecenoate
   ATP [cytosol] + CoA [cytosol] + oleate [extracellular] -> AMP [cytosol] + oleoyl-CoA [cytosol] + PPi [cytosol]
   Genes: SLC27A4
   Evidence: PMID 10518211, 20086080, 12856180, 26635907 Closed in the default model.

2323. Fatty Acid Intracellular Transport
   oleoyl-CoA [cytosol] <-> oleoyl-CoA [peroxisome]

2324. Postulated Transport Reaction, EC 2.3.1.86
   oleoyl-CoA [cytosol] -> oleoyl-CoA [mitochondria] Closed in the default model.

2325. MAR09787
   omega-3-arachidonic acid [lysosome] -> omega-3-arachidonic acid [cytosol]

2326. MAR00359
   ATP [cytosol] + H2O [cytosol] + omega-3-arachidonic acid [cytosol] -> ADP [cytosol] + H+ [cytosol] + omega-3-arachidonic acid [extracellular] + Pi [cytosol]
   Genes: ABCA1 Closed in the default model.

2327. MAR00356
   omega-3-arachidonic acid [extracellular] -> omega-3-arachidonic acid [cytosol]
   Genes: SLC27A6 or FABP3 or SLC27A1 or CD36 or SLC27A3 or FABP2 or FABP1 or FABP7 or FABP5 or SLC27A4 or FABP6 or FABP4 or FABP12 or FABP9

2328. MAR09788
   palmitate [lysosome] -> palmitate [cytosol]

2329. MAR09789
   palmitolate [lysosome] -> palmitolate [cytosol]

2330. MAR09790
   pentadecylic acid [lysosome] -> pentadecylic acid [cytosol]

2331. MAR00215
   ATP [cytosol] + H2O [cytosol] + pentadecylic acid [cytosol] -> ADP [cytosol] + H+ [cytosol] + pentadecylic acid [extracellular] + Pi [cytosol]
   Genes: ABCA1 Closed in the default model.

2332. MAR00212
   pentadecylic acid [extracellular] -> pentadecylic acid [cytosol]
   Genes: SLC27A6 or FABP3 or SLC27A1 or CD36 or SLC27A3 or FABP2 or FABP1 or FABP7 or FABP5 or SLC27A4 or FABP6 or FABP4 or FABP12 or FABP9

2333. MAR09791
   physeteric acid [lysosome] -> physeteric acid [cytosol]

2334. MAR00211
   ATP [cytosol] + H2O [cytosol] + physeteric acid [cytosol] -> ADP [cytosol] + H+ [cytosol] + physeteric acid [extracellular] + Pi [cytosol]
   Genes: ABCA1

2335. MAR00208
   physeteric acid [extracellular] -> physeteric acid [cytosol]
   Genes: SLC27A6 or FABP3 or SLC27A1 or CD36 or SLC27A3 or FABP2 or FABP1 or FABP7 or FABP5 or SLC27A4 or FABP6 or FABP4 or FABP12 or FABP9 Closed in the default model.

2336. MAR09792
   stearate [lysosome] -> stearate [cytosol]

2337. MAR00253
   ATP [cytosol] + H2O [cytosol] + stearate [cytosol] -> ADP [cytosol] + H+ [cytosol] + Pi [cytosol] + stearate [extracellular]
   Genes: ABCA1
   Evidence: PMID 16858612

2338. MAR00248
   stearate [extracellular] -> stearate [cytosol]
   Genes: SLC27A6 or FABP3 or SLC27A1 or CD36 or SLC27A3 or FABP2 or FABP1 or FABP7 or FABP5 or SLC27A4 or FABP6 or FABP4 or FABP12 or FABP9
   Evidence: PMID 12883891, 12856180, 11023036, 1554704, 18021224, 4553030, 793184, 8725559, 8781017, 12739169 Closed in the default model.

2339. MAR08941, EC 6.2.1.-
   Na+ [extracellular] + stearate [extracellular] -> Na+ [cytosol] + stearate [cytosol]
   Genes: SLC27A6 or SLC27A1 or SLC27A3 or SLC27A4 Closed in the default model.

2340. Uptake of Octadecanoate (N-C18:0)
   ATP [cytosol] + CoA [cytosol] + stearate [extracellular] -> AMP [cytosol] + PPi [cytosol] + stearoyl-CoA [cytosol]
   Evidence: PMID 10518211, 20086080, 12856180, 26635907 Closed in the default model.

2341. Fatty Acid Intracellular Transport, EC 2.4.99.7
   stearoyl-CoA [cytosol] -> stearoyl-CoA [peroxisome] Closed in the default model.

2342. Transport of Stearoyl Coenzyme A from Cytosol to Peroxisomes
   ATP [cytosol] + H2O [cytosol] + stearoyl-CoA [cytosol] -> ADP [cytosol] + H+ [cytosol] + Pi [cytosol] + stearoyl-CoA [peroxisome]
   Genes: ABCD1 Closed in the default model.

2343. MAR09793
   stearidonic acid [lysosome] -> stearidonic acid [cytosol]
   Genes: SLC27A5

2344. MAR00355
   ATP [cytosol] + H2O [cytosol] + stearidonic acid [cytosol] -> ADP [cytosol] + H+ [cytosol] + Pi [cytosol] + stearidonic acid [extracellular]
   Genes: ABCA1 Closed in the default model.

2345. MAR00352
   stearidonic acid [extracellular] -> stearidonic acid [cytosol]
   Genes: SLC27A6 or FABP3 or SLC27A1 or CD36 or SLC27A3 or FABP2 or FABP1 or FABP7 or FABP5 or SLC27A4 or FABP6 or FABP4 or FABP12 or FABP9

2346. MAR09794
   tricosanoic acid [lysosome] -> tricosanoic acid [cytosol]

2347. MAR00329
   ATP [cytosol] + H2O [cytosol] + tricosanoic acid [cytosol] -> ADP [cytosol] + H+ [cytosol] + Pi [cytosol] + tricosanoic acid [extracellular]
   Genes: ABCA1

2348. MAR00326
   tricosanoic acid [extracellular] -> tricosanoic acid [cytosol]
   Genes: SLC27A6 or FABP3 or SLC27A1 or CD36 or SLC27A3 or FABP2 or FABP1 or FABP7 or FABP5 or SLC27A4 or FABP6 or FABP4 or FABP12 or FABP9 Closed in the default model.

2349. MAR09795
   tridecylic acid [lysosome] -> tridecylic acid [cytosol]

2350. MAR00194
   ATP [cytosol] + H2O [cytosol] + tridecylic acid [cytosol] -> ADP [cytosol] + H+ [cytosol] + Pi [cytosol] + tridecylic acid [extracellular]
   Genes: ABCA1

2351. MAR00191
   tridecylic acid [extracellular] -> tridecylic acid [cytosol]
   Genes: SLC27A6 or FABP3 or SLC27A1 or CD36 or SLC27A3 or FABP2 or FABP1 or FABP7 or FABP5 or SLC27A4 or FABP6 or FABP4 or FABP12 or FABP9 Closed in the default model.

2352. MAR09796
   ximenic acid [lysosome] -> ximenic acid [cytosol]

2353. MAR00347
   ATP [cytosol] + H2O [cytosol] + ximenic acid [cytosol] -> ADP [cytosol] + H+ [cytosol] + Pi [cytosol] + ximenic acid [extracellular]
   Genes: ABCA1 Closed in the default model.